lipid IVA biosynthesis (2,3-diamino-2,3-dideoxy-D-glucopyranose-containing) in an organism or community that the file does not name
Subsystem of GCA_025147485.1 (dienerlab/2026_strain_course), a genome-scale metabolic model of an organism or community that the file does not name. It holds 5 reactions and 5 genes.

1. UDP-3-O-[(3R)-3-hydroxymyristoyl]-N-acetylglucosamine amidohydrolase (rxn03146_c0), EC 3.5.1.108
   H2O + UDP-3-O-(beta-hydroxymyristoyl)-N-acetylglucosamine ⇌ Acetate + UDP-3-O-(beta-hydroxymyristoyl)-D-glucosamine  (cytosol)
   Genes: CP102263_1_1678
   KEGG R04587; MetaNetX MNXR105110

2. (3R)-3-hydroxymyristoyl-[acyl-carrier protein]:UDP-3-O-[(3R)-3-hydroxymyristoyl]-alpha-D-glucosamine N-acetyltransferase (rxn06723_c0), EC 2.3.1.191
   UDP-3-O-(beta-hydroxymyristoyl)-D-glucosamine + HMA → H+ + UDP-2,3-bis(3-hydroxytetradecanoyl)glucosamine + ACP  (cytosol)
   Genes: CP102263_1_1679
   KEGG R04550; MetaNetX MNXR105007

3. UDP-2,3-bis[(3R)-3-hydroxymyristoyl]-alpha-D-glucosamine 2,3-bis[(3R)-3-hydroxymyristoyl]-beta-D-glucosaminyl 1-phosphate phosphohydrolase (rxn03130_c0), EC 3.6.1.54
   H2O + UDP-2,3-bis(3-hydroxytetradecanoyl)glucosamine → 2 H+ + UMP + Lipid X  (cytosol)
   Genes: CP102263_1_492
   KEGG R04549; MetaNetX MNXR105170

4. UDP-2,3-bis(3-hydroxytetradecanoyl)glucosamine:2,3-bis-(3-hydroxytetradecanoyl)-alpha-D-glucosaminyl-1-phosphate 2,3-bis(3-hydroxytetradecanoyl)-glucosaminyltransferase (rxn03159_c0), EC 2.4.1.182
   UDP-2,3-bis(3-hydroxytetradecanoyl)glucosamine + Lipid X ⇌ UDP + Lipid A disaccharide  (cytosol)
   Genes: CP102263_1_1527
   KEGG R04606; MetaNetX MNXR101119

5. ATP:2,3,2',3'-tetrakis(3-hydroxytetradecanoyl)-D-glucosaminyl-beta-D-1,6-glucosaminyl-alpha-phosphate 4-O'-phosphotransferase (rxn03181_c0), EC 2.7.1.130
   ATP + Lipid A disaccharide → H+ + ADP + Lipid IV(A)  (cytosol)
   Genes: CP102263_1_1891
   KEGG R04657; MetaNetX MNXR104762